One subsystem of The Consensus Genome-Scale Metabolic Model of Yeast (hongzhonglu/digital_cell_course), a genome-scale metabolic model of Saccharomyces cerevisiae S288C: 13 reactions and 1 gene.

1. GDP-mannose antiport
   GDP-alpha-D-mannose [cytoplasm] + GMP [Golgi] => GDP-alpha-D-mannose [Golgi] + GMP [cytoplasm]
   Genes: VRG4 [YGL225W]
   Evidence: PMID 9395539
   MetaNetX MNXR100090

2. GDP-alpha-D-mannose transport
   GDP-alpha-D-mannose [cytoplasm] <=> GDP-alpha-D-mannose [Golgi]
   Genes: VRG4 [YGL225W]
   MetaNetX MNXR131177

3. GDP transport
   GDP [Golgi] <=> GDP [cytoplasm]
   MetaNetX MNXR100096

4. H+ diffusion
   H+ [cytoplasm] <=> H+ [Golgi]
   MetaNetX MNXR100765

5. water diffusion
   H2O [cytoplasm] <=> H2O [Golgi]
   MetaNetX MNXR98641

6. ceramide transport
   ceramide backbone [Golgi] => ceramide backbone [cytoplasm]
   Note: pseudo-reaction part of the SLIMEr formalism (PR #112); units in mg/gDWh

7. inositol phosphomannosylinositol phosphoceramide transport
   inositol phosphomannosylinositol phosphoceramide backbone [Golgi] => inositol phosphomannosylinositol phosphoceramide backbone [cytoplasm]
   Note: pseudo-reaction part of the SLIMEr formalism (PR #112); units in mg/gDWh

8. inositol-P-ceramide transport
   inositol-P-ceramide backbone [Golgi] => inositol-P-ceramide backbone [cytoplasm]
   Note: pseudo-reaction part of the SLIMEr formalism (PR #112); units in mg/gDWh

9. mannosylinositol phosphorylceramide transport
   mannosylinositol phosphorylceramide backbone [Golgi] => mannosylinositol phosphorylceramide backbone [cytoplasm]
   Note: pseudo-reaction part of the SLIMEr formalism (PR #112); units in mg/gDWh

10. phosphate transport
   phosphate [cytoplasm] <=> phosphate [Golgi]
   MetaNetX MNXR102871
   Note: added after Gapfilling (PR #185); rhea:32823; unknown transporter

11. UDP transport
   UDP [cytoplasm] <=> UDP [Golgi]
   MetaNetX MNXR105076
   Note: added after Gapfilling (PR #185); unknown transporter

12. UMP transport
   UMP [cytoplasm] <=> UMP [Golgi]
   MetaNetX MNXR105127
   Note: added after Gapfilling (PR #185); rhea:27926; unknown transporter

13. UDP-N-acetyl-alpha-D-glucosamine transport
   UDP-N-acetyl-alpha-D-glucosamine [cytoplasm] <=> UDP-N-acetyl-alpha-D-glucosamine [Golgi]
   MetaNetX MNXR105021
   Note: added after Gapfilling (PR #185); seed:rxn09342; unknown transporter

Subsystem: Transport [c, g]